Organism: Homo sapiens
Category: Metabolite Pathway / Metabolic

Reactions and transport
1. NADH + Dihydroxyacetone phosphate + Hydrogen Ion => NAD + Glycerol 3-phosphate; catalyst: Glycerol-3-phosphate dehydrogenase [NAD(+)], cytoplasmic (GPD1)
2. Tetracosanoyl-CoA + Glycerol 3-phosphate => Coenzyme A + LPA(24:0/0:0); catalyst: Glycerol-3-phosphate acyltransferase 1, mitochondrial (GPAM)
3. Palmityl-CoA + LPA(24:0/0:0) => Coenzyme A + PA(24:0/16:0); catalyst: 1-acyl-sn-glycerol-3-phosphate acyltransferase alpha (AGPAT1)
4. Water + PA(24:0/16:0) => Phosphate + DG(24:0/16:0/0:0); catalyst: Phosphatidate phosphatase LPIN1 (LPIN1)
5. DG(24:0/16:0/0:0) + cis-Vaccenoyl-CoA => Coenzyme A + TG(24:0/16:0/18:1(11Z)); catalyst: Diacylglycerol O-acyltransferase 1 (DGAT1)

Linked pathways
Glycolysis via Dihydroxyacetone phosphate

Proteins
Glycerol-3-phosphate acyltransferase 1, mitochondrial (GPAM, Q9HCL2); Glycerol-3-phosphate dehydrogenase [NAD(+)], cytoplasmic (GPD1, P21695); 1-acyl-sn-glycerol-3-phosphate acyltransferase alpha (AGPAT1, Q99943); Diacylglycerol O-acyltransferase 1 (DGAT1, O75907); Phosphatidate phosphatase LPIN1 (LPIN1, Q14693)

Metabolites
Coenzyme A; DG(24:0/16:0/0:0); Dihydroxyacetone phosphate; Glycerol 3-phosphate; Hydrogen Ion; LPA(24:0/0:0); NAD; NADH; PA(24:0/16:0); Palmityl-CoA; Phosphate; TG(24:0/16:0/18:1(11Z)); Tetracosanoyl-CoA; Water; cis-Vaccenoyl-CoA

Description
A triglyceride (TG, triacylglycerol, TAG, or triacylglyceride) is an ester derived from glycerol and three fatty acids. Triglycerides are the main constituents of body fat in humans and other animals, as well as vegetable fat. They are also present in the blood to enable the bidirectional transference of adipose fat and blood glucose from the liver, and are a major component of human skin oils. (Wikipedia) De novo biosynthesis of triglycerides is also known as the phosphatidic acid pathway, and it is mainly associated with the liver and adipose tissue. All membrane-localized enzymes are coloured dark green in the image. First, dihydroxyacetone phosphate (or glycerone phosphate) from glycolysis is used by the cytosolic enzyme glycerol-3-phosphate dehydrogenase [NAD(+)] to synthesize sn-glycerol 3-phosphate. Second, the mitochondrial outer membrane enzyme glycerol-3-phosphate acyltransferase esterifies an acyl-group to the sn-1 position of sn-glycerol 3-phosphate to form 1-acyl-sn-glycerol 3-phosphate (lysophosphatidic acid or LPA). The next three steps are localized to the endoplasmic reticulum membrane. The enzyme 1-acyl-sn-glycerol-3-phosphate acyltransferase converts LPA into phosphatidic acid (1,2-diacyl-sn-glycerol 3-phosphate) by esterifying an acyl-group to the sn-2 position of the glycerol backbone. Next, magnesium-dependent phosphatidate phosphatase catalyzes the conversion of phosphatidic acid into diacylglycerol. Last, the enzyme diacylglycerol O-acyltransferase synthesizes triacylglycerol from diacylglycerol and a fatty acyl-CoA.

References
PMID 18238778, PMID 21873652, PMID 16214399, PMID 8944226, PMID 24549054, PMID 7772607, PMID 14702039, PMID 17974005

Pathway: De Novo Triacylglycerol Biosynthesis TG(24:0/16:0/18:1(11Z)) (SMP0020117, PW020992)